Reactions with no subsystem in Bartonella henselae str. Houston-1 (part 1 of 2)
Subsystem of KBase model GCF_000046705.1, a genome-scale metabolic model of Bartonella henselae str. Houston-1. It holds 182 reactions and 142 genes.

1. citrate hydroxymutase (rxn00973_c0), EC 4.2.1.3
   Citrate <=> Isocitrate  (cytosol)
   Genes: BH_RS00560

2. [Acyl-carrier-protein] acetyltransferase (rxn05457_c0)
   CoA + Myristoyl-ACP <=> Myristoyl-CoA + ACP  (cytosol)
   Genes: BH_RS02635

3. myristoyl-glycerol-3-phosphate O-acyltransferase (rxn10203_c0), EC 2.3.1.15
   Glycerol-3-phosphate + Myristoyl-CoA => CoA + 1-tetradecanoyl-sn-glycerol 3-phosphate  (cytosol)
   Genes: BH_RS03990 and BH_RS03745

4. myristoyl-1-acylglycerol-3-phosphate O-acyltransferase (rxn10212_c0), EC 2.3.1.51
   H+ + Myristoyl-CoA + 1-tetradecanoyl-sn-glycerol 3-phosphate => CoA + 1,2-ditetradecanoyl-sn-glycerol 3-phosphate  (cytosol)
   Genes: BH_RS08205

5. stearyl-ACP:[acyl-carrier-protein] transferase (rxn05459_c0), EC 2.3.1.3
   CoA + H+ + Octodecanoyl-ACP <=> strcoa + ACP  (cytosol)
   Genes: BH_RS02635

6. stearoyl-1-acylglycerol-3-phosphate O-acyltransferase (rxn10213_c0), EC 2.3.1.51
   H+ + strcoa + 1-octadecanoyl-sn-glycerol 3-phosphate => CoA + 1,2-dioctadecanoyl-sn-glycerol 3-phosphate  (cytosol)
   Genes: BH_RS08205

7. 13-methyl-tetra-decanoyl-ACP:[acyl-carrier-protein] transferase (rxn05453_c0), EC 2.3.1.0
   CoA + 2 H+ + 13-methyl-tetra-decanoyl-ACP <=> fa3coa + ACP  (cytosol)
   Genes: BH_RS02635

8. isopentadecanoyl-glycerol-3-phosphate O-acyltransferase (rxn10208_c0), EC 2.3.1.15
   Glycerol-3-phosphate + fa3coa => CoA + 1-isopentadecanoyl-sn-glycerol 3-phosphate  (cytosol)
   Genes: BH_RS03990 and BH_RS03745

9. isopentadecanoyl-1-acylglycerol-3-phosphate O-acyltransferase (rxn10217_c0), EC 2.3.1.51
   fa3coa + 1-isopentadecanoyl-sn-glycerol 3-phosphate => CoA + H+ + 1,2-diisopentadecanoyl-sn-glycerol 3-phosphate  (cytosol)
   Genes: BH_RS08205

10. isopentadecanoyl-phosphatidate cytidylyltransferase (rxn10223_c0), EC 2.7.7.41
   CTP + 1,2-diisopentadecanoyl-sn-glycerol 3-phosphate <=> PPi + H+ + CDP-1,2-diisopentadecanoylglycerol  (cytosol)
   Genes: BH_RS03105

11. isopentadecanoyl-CDPdiacylglycerol:sn-glycerol-3-phosphate 3-phosphatidyltransferase (rxn10262_c0), EC 2.7.8.5
   Glycerol-3-phosphate + CDP-1,2-diisopentadecanoylglycerol <=> CMP + Diisopentadecanoylphosphatidylglycerophosphate  (cytosol)
   Genes: BH_RS02735

12. isopentadecanoyl-CDPdiacylglycerol-serine O-phosphatidyltransferase (rxn10229_c0), EC 2.7.8.8
   L-Serine + CDP-1,2-diisopentadecanoylglycerol => CMP + 2 H+ + Diisopentadecanoylphosphatidylserine  (cytosol)
   Genes: BH_RS02575

13. isopentadecanoyl-phosphatidylserine decarboxylase (rxn10235_c0), EC 4.1.1.65
   2 H+ + Diisopentadecanoylphosphatidylserine <=> CO2 + Diisopentadecanoylphosphatidylethanolamine  (cytosol)
   Genes: BH_RS02570

14. 2-methylbutanoyl-CoA:[acyl-carrier-protein] transferase (rxn05358_c0), EC 2.3.1.0
   2-Methylbutyryl-CoA + ACP <=> CoA + H+ + 2-methylbutyryl-ACP  (cytosol)
   Genes: BH_RS02635

15. 4-methyl-3-oxo-hexanoyl-ACP:malonyl-[acyl-carrier-protein] C-acyltransferase (decarboxylating) (rxn05359_c0), EC 2.3.1.0
   Malonyl-acyl-carrierprotein- + 2-methylbutyryl-ACP => CO2 + ACP + 4-methyl-3-oxo-hexanoyl-ACP  (cytosol)
   Genes: BH_RS02650 and BH_RS03750 and BH_RS03655

16. 2-methylpropionyl-CoA:[acyl-carrier-protein] transferase (rxn05408_c0), EC 2.3.1.0
   Isobutyryl-CoA + ACP <=> CoA + H+ + isobutyryl-ACP  (cytosol)
   Genes: BH_RS02635

17. 2-methylpropionyl-ACP:malonyl-[acyl-carrier-protein] C-acyltransferase (decarboxylating) (rxn05409_c0), EC 2.3.1.0
   Malonyl-acyl-carrierprotein- + isobutyryl-ACP => CO2 + ACP + 4-methyl-3-oxo-pentanoyl-ACP  (cytosol)
   Genes: BH_RS02650 and BH_RS03750 and BH_RS03655

18. 14-methyl-hexa-decanoyl-ACP:[acyl-carrier-protein] transferase (rxn05452_c0), EC 2.3.1.0
   CoA + 2 H+ + 14-methyl-hexa-decanoyl-ACP <=> fa12coa + ACP  (cytosol)
   Genes: BH_RS02635

19. anteisoheptadecanoyl-1-acylglycerol-3-phosphate O-acyltransferase (rxn10215_c0), EC 2.3.1.51
   fa12coa + 1-anteisoheptadecanoyl-sn-glycerol 3-phosphate => CoA + H+ + 1,2-dianteisoheptadecanoyl-sn-glycerol 3-phosphate  (cytosol)
   Genes: BH_RS08205

20. anteisoheptadecanoyl-phosphatidate cytidylyltransferase (rxn10221_c0), EC 2.7.7.41
   CTP + 1,2-dianteisoheptadecanoyl-sn-glycerol 3-phosphate <=> PPi + H+ + CDP-1,2-dianteisoheptadecanoylglycerol  (cytosol)
   Genes: BH_RS03105

21. anteisoheptadecanoyl-CDPdiacylglycerol-serine O-phosphatidyltransferase (rxn10227_c0), EC 2.7.8.8
   L-Serine + CDP-1,2-dianteisoheptadecanoylglycerol => CMP + 2 H+ + Dianteisoheptadecanoylphosphatidylserine  (cytosol)
   Genes: BH_RS02575

22. anteisoheptadecanoyl-phosphatidylserine decarboxylase (rxn10233_c0), EC 4.1.1.65
   2 H+ + Dianteisoheptadecanoylphosphatidylserine <=> CO2 + Dianteisoheptadecanoylphosphatidylethanolamine  (cytosol)
   Genes: BH_RS02570

23. GramNegativeBiomass auto biomass (bio1_biomass)
   35.5403 H2O + 40.1102 ATP + 0.00309647 NAD + 0.00309647 NADP + 0.00309647 CoA + 0.00309647 FAD + 0.00309647 Pyridoxal phosphate + 0.00309647 S-Adenosyl-L-methionine + 0.219088 L-Glutamate + 0.00309647 Heme + 0.00309647 Mn2+ + 0.50987 Glycine + 0.00309647 Zn2+ + 0.427934 L-Alanine + 0.135407 GTP + 0.285438 L-Lysine + 0.200831 L-Aspartate + 0.00309647 GSH + 0.00309647 Sulfate + 0.246697 L-Arginine + 0.0841036 CTP + 0.219088 L-Glutamine + 0.179456 L-Serine + 0.00309647 TPP + 0.00309647 Cu2+ + 0.127801 L-Methionine + 0.0908319 UTP + 0.00309647 Ca2+ + 0.0472019 L-Tryptophan + 0.154519 L-Phenylalanine + 0.120677 L-Tyrosine + 0.0761465 L-Cysteine + 0.00309647 Tetrahydrofolate + 0.00309647 Cl- + 0.375389 L-Leucine + 0.019804 dATP + 0.00309647 Putrescine + 0.0792636 L-Histidine + 0.184355 L-Proline + 0.200831 L-Asparagine + 0.00309647 Co2+ + 0.352233 L-Valine + 0.211073 L-Threonine + 0.00309647 Calomide + 0.00309647 10-Formyltetrahydrofolate + 0.00309647 K+ + 0.00309647 Riboflavin + 0.0122413 dGTP + 0.00309647 Mg + 0.00309647 Spermidine + 0.241799 L-Isoleucine + 0.00309647 5-Methyltetrahydrofolate + 0.0122413 dCTP + 0.019804 TTP + 0.00309647 Siroheme + 0.0250106 Bactoprenyl diphosphate + 0.00309647 Fe2+ + 0.00309647 fe3 + 0.00309647 ACP + 0.00309647 2-Demethylmenaquinone 8 + 0.0250106 core oligosaccharide lipid A + 0.00309647 Menaquinone 8 + 0.010648 phosphatidylethanolamine dioctadecanoyl + 0.010648 Phosphatidylglycerol dioctadecanoyl + 0.00309647 Ubiquinone-8 + 0.0250106 Peptidoglycan polymer (n subunits) + 0.010648 Diisoheptadecanoylphosphatidylethanolamine + 0.010648 Dianteisoheptadecanoylphosphatidylethanolamine + 0.010648 Diisoheptadecanoylphosphatidylglycerol + 0.010648 Dianteisoheptadecanoylphosphatidylglycerol + 0.010648 Stearoylcardiolipin (B. subtilis) + 0.010648 Isoheptadecanoylcardiolipin (B. subtilis) + 0.010648 Anteisoheptadecanoylcardiolipin (B. subtilis) + Protein biosynthesis + DNA replication + RNA transcription => 40 ADP + 39.9969 Phosphate + 0.484609 PPi + 40 H+ + 0.00309647 Dimethylbenzimidazole + 0.00309647 Cobinamide + Biomass + 0.00309647 apo-ACP + 0.0250106 Peptidoglycan polymer (n-1 subunits)  (cytosol)

24. Peptidoglycan subunit synthesis (rxn10199_c0)
   Undecaprenyl-diphospho-N-acetylmuramoyl--N-acetylglucosamine-L-ala-D-glu-meso-2-6-diaminopimeloyl-D-ala-D-ala + Peptidoglycan polymer (n-1 subunits) <=> Bactoprenyl diphosphate + Peptidoglycan polymer (n subunits)  (cytosol)
   Genes: BH_RS04260 and BH_RS02300

25. anteisoheptadecanoyl-CDPdiacylglycerol:sn-glycerol-3-phosphate 3-phosphatidyltransferase (rxn10260_c0), EC 2.7.8.5
   Glycerol-3-phosphate + CDP-1,2-dianteisoheptadecanoylglycerol <=> CMP + Dianteisoheptadecanoylphosphatidylglycerophosphate  (cytosol)
   Genes: BH_RS02735

26. anteisoheptadecanoyl-Phosphatidylglycerophosphate phosphohydrolase (rxn10266_c0), EC 3.1.3.27
   H2O + Dianteisoheptadecanoylphosphatidylglycerophosphate => Phosphate + H+ + Dianteisoheptadecanoylphosphatidylglycerol  (cytosol)

27. anteisoheptadecanoyl-cardiolipin synthase (rxn10338_c0)
   2 Dianteisoheptadecanoylphosphatidylglycerol <=> Glycerol + Anteisoheptadecanoylcardiolipin (B. subtilis)  (cytosol)
   Genes: BH_RS00885

28. stearoyl-cardiolipin synthase (rxn10336_c0)
   2 Phosphatidylglycerol dioctadecanoyl <=> Glycerol + Stearoylcardiolipin (B. subtilis)  (cytosol)
   Genes: BH_RS00885

29. isoheptadecanoyl-cardiolipin synthase (rxn10337_c0)
   2 Diisoheptadecanoylphosphatidylglycerol <=> Glycerol + Isoheptadecanoylcardiolipin (B. subtilis)  (cytosol)
   Genes: BH_RS00885

30. myristoyl-cardiolipin synthase (rxn10335_c0)
   2 Phosphatidylglycerol ditetradecanoyl <=> Glycerol + Myristoylcardiolipin (B. subtilis)  (cytosol)
   Genes: BH_RS00885

31. isohexadecanoyl-cardiolipin synthase (rxn10342_c0)
   2 Diisohexadecanoylphosphatidylglycerol <=> Glycerol + Isohexadecanoylcardiolipin (B. subtilis)  (cytosol)
   Genes: BH_RS00885

32. isopentadecanoyl-cardiolipin synthase (rxn10340_c0)
   2 Diisopentadecanoylphosphatidylglycerol <=> Glycerol + Isopentadecanoylcardiolipin (B. subtilis)  (cytosol)
   Genes: BH_RS00885

33. palmitoyl-cardiolipin synthase (rxn10334_c0)
   2 Phosphatidylglycerol dihexadecanoyl <=> Glycerol + Palmitoylcardiolipin (B. subtilis)  (cytosol)
   Genes: BH_RS00885

34. isotetradecanoyl-cardiolipin synthase (rxn10339_c0)
   2 Diisotetradecanoylphosphatidylglycerol <=> Glycerol + Isotetradecanoylcardiolipin (B. subtilis)  (cytosol)
   Genes: BH_RS00885

35. anteisopentadecanoyl-cardiolipin synthase (rxn10341_c0)
   2 Dianteisopentadecanoylphosphatidylglycerol <=> Glycerol + Anteisopentadecanoylcardiolipin (B. subtilis)  (cytosol)
   Genes: BH_RS00885

36. anteisoheptadecanoyl-glycerol-3-phosphate O-acyltransferase (rxn10206_c0), EC 2.3.1.15
   Glycerol-3-phosphate + fa12coa => CoA + 1-anteisoheptadecanoyl-sn-glycerol 3-phosphate  (cytosol)
   Genes: BH_RS03990 and BH_RS03745

37. 12-methyl-tetra-decanoyl-ACP:[acyl-carrier-protein] transferase (rxn05451_c0), EC 2.3.1.0
   CoA + 2 H+ + 12-methyl-tetra-decanoyl-ACP <=> fa4coa + ACP  (cytosol)
   Genes: BH_RS02635

38. anteisopentadecanoyl-glycerol-3-phosphate O-acyltransferase (rxn10209_c0), EC 2.3.1.15
   Glycerol-3-phosphate + fa4coa => CoA + 1-anteisopentadecanoyl-sn-glycerol 3-phosphate  (cytosol)
   Genes: BH_RS03990 and BH_RS03745

39. anteisopentadecanoyl-1-acylglycerol-3-phosphate O-acyltransferase (rxn10218_c0), EC 2.3.1.51
   fa4coa + 1-anteisopentadecanoyl-sn-glycerol 3-phosphate => CoA + H+ + 1,2-dianteisopentadecanoyl-sn-glycerol 3-phosphate  (cytosol)
   Genes: BH_RS08205

40. anteisopentadecanoyl-phosphatidate cytidylyltransferase (rxn10224_c0), EC 2.7.7.41
   CTP + 1,2-dianteisopentadecanoyl-sn-glycerol 3-phosphate <=> PPi + H+ + CDP-1,2-dianteisopentadecanoylglycerol  (cytosol)
   Genes: BH_RS03105

41. anteisopentadecanoyl-CDPdiacylglycerol-serine O-phosphatidyltransferase (rxn10230_c0), EC 2.7.8.8
   L-Serine + CDP-1,2-dianteisopentadecanoylglycerol => CMP + 2 H+ + Dianteisopentadecanoylphosphatidylserine  (cytosol)
   Genes: BH_RS02575

42. anteisopentadecanoyl-phosphatidylserine decarboxylase (rxn10236_c0), EC 4.1.1.65
   2 H+ + Dianteisopentadecanoylphosphatidylserine <=> CO2 + Dianteisopentadecanoylphosphatidylethanolamine  (cytosol)
   Genes: BH_RS02570

43. anteisopentadecanoyl-CDPdiacylglycerol:sn-glycerol-3-phosphate 3-phosphatidyltransferase (rxn10263_c0), EC 2.7.8.5
   Glycerol-3-phosphate + CDP-1,2-dianteisopentadecanoylglycerol <=> CMP + Dianteisopentadecanoylphosphatidylglycerophosphate  (cytosol)
   Genes: BH_RS02735

44. 12-methyl-tridecanoyl-ACP:[acyl-carrier-protein] transferase (rxn05455_c0), EC 2.3.1.0
   CoA + 2 H+ + 12-methyl-tridecanoyl-ACP <=> fa1coa + ACP  (cytosol)
   Genes: BH_RS02635

45. isotetradecanoyl-1-acylglycerol-3-phosphate O-acyltransferase (rxn10216_c0), EC 2.3.1.51
   fa1coa + 1-isotetradecanoyl-sn-glycerol 3-phosphate => CoA + H+ + 1,2-diisotetradecanoyl-sn-glycerol 3-phosphate  (cytosol)
   Genes: BH_RS08205

46. isotetradecanoyl-phosphatidate cytidylyltransferase (rxn10222_c0), EC 2.7.7.41
   CTP + 1,2-diisotetradecanoyl-sn-glycerol 3-phosphate <=> PPi + H+ + CDP-1,2-diisotetradecanoylglycerol  (cytosol)
   Genes: BH_RS03105

47. isotetradecanoyl-CDPdiacylglycerol-serine O-phosphatidyltransferase (rxn10228_c0), EC 2.7.8.8
   L-Serine + CDP-1,2-diisotetradecanoylglycerol => CMP + 2 H+ + Diisotetradecanoylphosphatidylserine  (cytosol)
   Genes: BH_RS02575

48. isotetradecanoyl-phosphatidylserine decarboxylase (rxn10234_c0), EC 4.1.1.65
   2 H+ + Diisotetradecanoylphosphatidylserine <=> CO2 + Diisotetradecanoylphosphatidylethanolamine  (cytosol)
   Genes: BH_RS02570

49. isotetradecanoyl-CDPdiacylglycerol:sn-glycerol-3-phosphate 3-phosphatidyltransferase (rxn10261_c0), EC 2.7.8.5
   Glycerol-3-phosphate + CDP-1,2-diisotetradecanoylglycerol <=> CMP + Diisotetradecanoylphosphatidylglycerophosphate  (cytosol)
   Genes: BH_RS02735

50. isotetradecanoyl-glycerol-3-phosphate O-acyltransferase (rxn10207_c0), EC 2.3.1.15
   Glycerol-3-phosphate + fa1coa => CoA + 1-isotetradecanoyl-sn-glycerol 3-phosphate  (cytosol)
   Genes: BH_RS03990 and BH_RS03745

51. 15-methyl-hexa-decanoyl-ACP:[acyl-carrier-protein] transferase (rxn05454_c0), EC 2.3.1.0
   CoA + 2 H+ + 15-methyl-hexa-decanoyl-ACP <=> fa11coa + ACP  (cytosol)
   Genes: BH_RS02635

52. isoheptadecanoyl-glycerol-3-phosphate O-acyltransferase (rxn10205_c0), EC 2.3.1.15
   Glycerol-3-phosphate + fa11coa => CoA + 1-isoheptadecanoyl-sn-glycerol 3-phosphate  (cytosol)
   Genes: BH_RS03990 and BH_RS03745

53. isoheptadecanoyl-1-acylglycerol-3-phosphate O-acyltransferase (rxn10214_c0), EC 2.3.1.51
   fa11coa + 1-isoheptadecanoyl-sn-glycerol 3-phosphate => CoA + H+ + 1,2-diisoheptadecanoyl-sn-glycerol 3-phosphate  (cytosol)
   Genes: BH_RS08205

54. isoheptadecanoyl-phosphatidate cytidylyltransferase (rxn10220_c0), EC 2.7.7.41
   CTP + 1,2-diisoheptadecanoyl-sn-glycerol 3-phosphate <=> PPi + H+ + CDP-1,2-diisoheptadecanoylglycerol  (cytosol)
   Genes: BH_RS03105

55. isoheptadecanoyl-CDPdiacylglycerol-serine O-phosphatidyltransferase (rxn10226_c0), EC 2.7.8.8
   L-Serine + CDP-1,2-diisoheptadecanoylglycerol => CMP + 2 H+ + Diisoheptadecanoylphosphatidylserine  (cytosol)
   Genes: BH_RS02575

56. isoheptadecanoyl-phosphatidylserine decarboxylase (rxn10232_c0), EC 4.1.1.65
   2 H+ + Diisoheptadecanoylphosphatidylserine <=> CO2 + Diisoheptadecanoylphosphatidylethanolamine  (cytosol)
   Genes: BH_RS02570

57. isoheptadecanoyl-CDPdiacylglycerol:sn-glycerol-3-phosphate 3-phosphatidyltransferase (rxn10259_c0), EC 2.7.8.5
   Glycerol-3-phosphate + CDP-1,2-diisoheptadecanoylglycerol <=> CMP + Diisoheptadecanoylphosphatidylglycerophosphate  (cytosol)
   Genes: BH_RS02735

58. isoheptadecanoyl-Phosphatidylglycerophosphate phosphohydrolase (rxn10265_c0), EC 3.1.3.27
   H2O + Diisoheptadecanoylphosphatidylglycerophosphate => Phosphate + H+ + Diisoheptadecanoylphosphatidylglycerol  (cytosol)

59. 14-methyl-pentadecanoyl-ACP:[acyl-carrier-protein] transferase (rxn05456_c0), EC 2.3.1.0
   CoA + 2 H+ + 14-methyl-pentadecanoyl-ACP <=> fa6coa + ACP  (cytosol)
   Genes: BH_RS02635

60. isohexadecanoyl-1-acylglycerol-3-phosphate O-acyltransferase (rxn10219_c0), EC 2.3.1.51
   fa6coa + 1-isohexadecanoyl-sn-glycerol 3-phosphate => CoA + H+ + 1,2-diisohexadecanoyl-sn-glycerol 3-phosphate  (cytosol)
   Genes: BH_RS08205

61. isohexadecanoyl-phosphatidate cytidylyltransferase (rxn10225_c0), EC 2.7.7.41
   CTP + 1,2-diisohexadecanoyl-sn-glycerol 3-phosphate <=> PPi + H+ + CDP-1,2-diisohexadecanoylglycerol  (cytosol)
   Genes: BH_RS03105

62. isohexadecanoyl-CDPdiacylglycerol-serine O-phosphatidyltransferase (rxn10231_c0), EC 2.7.8.8
   L-Serine + CDP-1,2-diisohexadecanoylglycerol => CMP + 2 H+ + Diisohexadecanoylphosphatidylserine  (cytosol)
   Genes: BH_RS02575

63. isohexadecanoyl-phosphatidylserine decarboxylase (rxn10237_c0), EC 4.1.1.65
   2 H+ + Diisohexadecanoylphosphatidylserine <=> CO2 + Diisohexadecanoylphosphatidylethanolamine  (cytosol)
   Genes: BH_RS02570

64. isohexadecanoyl-CDPdiacylglycerol:sn-glycerol-3-phosphate 3-phosphatidyltransferase (rxn10264_c0), EC 2.7.8.5
   Glycerol-3-phosphate + CDP-1,2-diisohexadecanoylglycerol <=> CMP + Diisohexadecanoylphosphatidylglycerophosphate  (cytosol)
   Genes: BH_RS02735

65. isohexadecanoyl-glycerol-3-phosphate O-acyltransferase (rxn10210_c0), EC 2.3.1.15
   Glycerol-3-phosphate + fa6coa => CoA + 1-isohexadecanoyl-sn-glycerol 3-phosphate  (cytosol)
   Genes: BH_RS03990 and BH_RS03745

66. 3-methylbutanoyl-CoA:[acyl-carrier-protein] transferase (rxn05383_c0), EC 2.3.1.0
   Isovaleryl-CoA + ACP <=> CoA + H+ + isovaleryl-ACP  (cytosol)
   Genes: BH_RS02635

67. 3-methylbutanoyl-ACP:malonyl-[acyl-carrier-protein] C-acyltransferase (decarboxylating) (rxn05384_c0), EC 2.3.1.0
   Malonyl-acyl-carrierprotein- + isovaleryl-ACP => CO2 + ACP + 5-methyl-3-oxo-hexanoyl-ACP  (cytosol)
   Genes: BH_RS02650 and BH_RS03750 and BH_RS03655

68. 5-methyl-3-oxo-hexanoyl-ACP:NADP+ oxidoreductase (rxn05385_c0), EC 1.1.1.0
   NADPH + H+ + 5-methyl-3-oxo-hexanoyl-ACP <=> NADP + 5-methyl-3-hydroxy-hexanoyl-ACP  (cytosol)
   Genes: BH_RS02640

69. 5-methyl-3-hydroxy-hexanoyl-ACP hydro-lyase (rxn05386_c0), EC 4.2.1.0
   5-methyl-3-hydroxy-hexanoyl-ACP => H2O + 5-methyl-trans-hex-2-enoyl-ACP  (cytosol)

70. 5-methyl-trans-hex-2-enoyl-ACP:NAD+ oxidoreductase (A-specific) (rxn05439_c0), EC 1.3.1.0
   NADH + H+ + 5-methyl-trans-hex-2-enoyl-ACP => NAD + 5-methyl-hexanoyl-ACP  (cytosol)
   Genes: BH_RS00615 and BH_RS02115

71. 5-methyl-hexanoyl-ACP:malonyl-[acyl-carrier-protein] C-acyltransferase (decarboxylating) (rxn05388_c0), EC 2.3.1.0
   Malonyl-acyl-carrierprotein- + 5-methyl-hexanoyl-ACP => CO2 + ACP + 7-methyl-3-oxo-octanoyl-ACP  (cytosol)
   Genes: BH_RS02650 and BH_RS03750 and BH_RS03655

72. 7-methyl-3-oxo-octanoyl-ACP:NADP+ oxidoreductase (rxn05389_c0), EC 1.1.1.0
   NADPH + H+ + 7-methyl-3-oxo-octanoyl-ACP <=> NADP + 7-methyl-3-hydroxy-octanoyl-ACP  (cytosol)
   Genes: BH_RS02640

73. 7-methyl-3-hydroxy-octanoyl-ACP hydro-lyase (rxn05390_c0), EC 4.2.1.0
   7-methyl-3-hydroxy-octanoyl-ACP => H2O + 7-methyl-trans-oct-2-enoyl-ACP  (cytosol)

74. 7-methyl-trans-oct-2-enoyl-ACP:NAD+ oxidoreductase (A-specific) (rxn05440_c0), EC 1.3.1.0
   NADH + H+ + 7-methyl-trans-oct-2-enoyl-ACP => NAD + 7-methyl-octanoyl-ACP  (cytosol)
   Genes: BH_RS00615 and BH_RS02115

75. 7-methyl-octanoyl-ACP:malonyl-[acyl-carrier-protein] C-acyltransferase (decarboxylating) (rxn05392_c0), EC 2.3.1.0
   Malonyl-acyl-carrierprotein- + 7-methyl-octanoyl-ACP => CO2 + ACP + 9-methyl-3-oxo-decanoyl-ACP  (cytosol)
   Genes: BH_RS02650 and BH_RS03750 and BH_RS03655

76. 9-methyl-3-oxo-decanoyl-ACP:NADP+ oxidoreductase (rxn05393_c0), EC 1.1.1.0
   NADPH + H+ + 9-methyl-3-oxo-decanoyl-ACP <=> NADP + 9-methyl-3-hydroxy-decanoyl-ACP  (cytosol)
   Genes: BH_RS02640

77. 9-methyl-3-hydroxy-decanoyl-ACP hydro-lyase (rxn05394_c0), EC 4.2.1.0
   9-methyl-3-hydroxy-decanoyl-ACP => H2O + 9-methyl-trans-dec-2-enoyl-ACP  (cytosol)

78. 9-methyl-trans-dec-2-enoyl-ACP:NAD+ oxidoreductase (A-specific) (rxn05441_c0), EC 1.3.1.0
   NADH + H+ + 9-methyl-trans-dec-2-enoyl-ACP => NAD + 9-methyl-decanoyl-ACP  (cytosol)
   Genes: BH_RS00615 and BH_RS02115

79. 9-methyl-decanoyl-ACP:malonyl-[acyl-carrier-protein] C-acyltransferase (decarboxylating) (rxn05396_c0), EC 2.3.1.0
   Malonyl-acyl-carrierprotein- + 9-methyl-decanoyl-ACP => CO2 + ACP + 11-methyl-3-oxo-dodecanoyl-ACP  (cytosol)
   Genes: BH_RS02650 and BH_RS03750 and BH_RS03655

80. 11-methyl-3-oxo-dodecanoyl-ACP:NADP+ oxidoreductase (rxn05397_c0), EC 1.1.1.0
   NADPH + H+ + 11-methyl-3-oxo-dodecanoyl-ACP <=> NADP + 11-methyl-3-hydroxy-dodecanoyl-ACP  (cytosol)
   Genes: BH_RS02640

81. 11-methyl-3-hydroxy-dodecanoyl-ACP hydro-lyase (rxn05398_c0), EC 4.2.1.0
   11-methyl-3-hydroxy-dodecanoyl-ACP => H2O + 11-methyl-trans-dodec-2-enoyl-ACP  (cytosol)

82. 11-methyl-trans-dodec-2-enoyl-ACP:NAD+ oxidoreductase (A-specific) (rxn05442_c0), EC 1.3.1.0
   NADH + H+ + 11-methyl-trans-dodec-2-enoyl-ACP => NAD + 11-methyl-dodecanoyl-ACP  (cytosol)
   Genes: BH_RS00615 and BH_RS02115

83. 11-methyl-dodecanoyl-ACP:malonyl-[acyl-carrier-protein] C-acyltransferase (decarboxylating) (rxn05400_c0), EC 2.3.1.0
   Malonyl-acyl-carrierprotein- + 11-methyl-dodecanoyl-ACP => CO2 + ACP + 13-methyl-3-oxo-tetra-decanoyl-ACP  (cytosol)
   Genes: BH_RS02650 and BH_RS03750 and BH_RS03655

84. 13-methyl-3-oxo-tetra-decanoyl-ACP:NADP+ oxidoreductase (rxn05401_c0), EC 1.1.1.0
   NADPH + H+ + 13-methyl-3-oxo-tetra-decanoyl-ACP <=> NADP + 13-methyl-3-hydroxy-tetra-decanoyl-ACP  (cytosol)
   Genes: BH_RS02640